# Fructose and mannose metabolism - Francisella sp. LA112445
KEGG pathway frl00051
Organism: Francisella sp. LA112445 (Prokaryotes > Bacteria > other Gammaproteobacteria > Francisella)
Derived from the reference map by orthology, which does not show that the pathway is active here.
Class: Metabolism > Carbohydrate metabolism

GDP-Man biosynthesis, Fru-6P => GDP-Man (module M01000, complete in this genome):
Step 1: D-Fructose 6-phosphate <=> D-Mannose 6-phosphate. D-Mannose 6-phosphate <=> D-Fructose 6-phosphate (R00772, EC 5.3.1.8). Catalysed by mannose-6-phosphate isomerase: FIP56_02065.
Step 2: D-Mannose 6-phosphate <=> D-Mannose 1-phosphate (R01818, EC 5.4.2.8). Catalysed by phosphomannomutase: FIP56_02870.
Step 3: D-Mannose 1-phosphate => GDP-mannose. GTP + D-Mannose 1-phosphate <=> Diphosphate + GDP-mannose (R00885, EC 2.7.7.13). Catalysed by mannose-1-phosphate guanylyltransferase: FIP56_02865.

Further reactions:
- GDP-mannose => GDP-4-dehydro-6-deoxy-D-mannose. GDP-mannose <=> GDP-4-dehydro-6-deoxy-D-mannose + H2O (R00888, EC 4.2.1.47). Catalysed by GDPmannose 4,6-dehydratase: gmd (FIP56_03860).
- D-Fructose => D-Fructose 6-phosphate. ATP + D-Fructose <=> ADP + D-Fructose 6-phosphate (R00760, EC 2.7.1.4). Catalysed by fructokinase: FIP56_07200.
- D-Fructose 1,6-bisphosphate => D-Fructose 6-phosphate. D-Fructose 1,6-bisphosphate + H2O <=> D-Fructose 6-phosphate + Orthophosphate (R00762, EC 3.1.3.11). Catalysed by fructose-1,6-bisphosphatase II: glpX (FIP56_01590).
- D-Fructose 1,6-bisphosphate <=> D-Glyceraldehyde 3-phosphate. D-Fructose 1,6-bisphosphate <=> Glycerone phosphate + D-Glyceraldehyde 3-phosphate (R01068, EC 4.1.2.13). Catalysed by fructose-bisphosphate aldolase, class II: FIP56_07425.
- D-Glyceraldehyde 3-phosphate <=> Glycerone phosphate (R01015, EC 5.3.1.1). Catalysed by triosephosphate isomerase (TIM): FIP56_09295.
- D-Fructose 1-phosphate <=> Glycerone phosphate + D-Glyceraldehyde (R02568, EC 4.1.2.13). Catalysed by fructose-bisphosphate aldolase, class II: FIP56_07425.
- Mannitol <=> D-Fructose. Mannitol + NAD+ <=> D-Fructose + NADH + H+ (R00868, EC 1.1.1.67). Catalysed by mannitol 2-dehydrogenase: FIP56_01940.

Modules complete in this genome:
- GDP-Man biosynthesis, Fru-6P => GDP-Man (M01000)
